Cardiolipin Biosynthesis CL(8:0/14:0/16:0/i-18:0) (SMP0674242)

Organism: Rattus norvegicus
Category: Metabolite Pathway / Metabolic
Propagated by homology from SMP0230201

Description:
Cardiolipin (CL) is an important component of the inner mitochondrial membrane where it constitutes about 20% of the total lipid composition. It is essential for the optimal function of numerous enzymes that are involved in mitochondrial energy metabolism (Wikipedia). Cardiolipin biosynthesis occurs mainly in the mitochondria, but there also exists an alternative synthesis route for CDP-diacylglycerol that takes place in the endoplasmic reticulum. This second route may supplement this pathway. All membrane-localized enzymes are coloured dark green in the image. First, dihydroxyacetone phosphate (or glycerone phosphate) from glycolysis is used by the cytosolic enzyme glycerol-3-phosphate dehydrogenase [NAD(+)] to synthesize sn-glycerol 3-phosphate. Second, the mitochondrial outer membrane enzyme glycerol-3-phosphate acyltransferase esterifies an acyl-group to the sn-1 position of sn-glycerol 3-phosphate to form 1-acyl-sn-glycerol 3-phosphate (lysophosphatidic acid or LPA). Third, the enzyme 1-acyl-sn-glycerol-3-phosphate acyltransferase converts LPA into phosphatidic acid (PA or 1,2-diacyl-sn-glycerol 3-phosphate) by esterifying an acyl-group to the sn-2 position of the glycerol backbone. PA is then transferred to the inner mitochondrial membrane to continue cardiolipin synthesis. Fourth, magnesium-dependent phosphatidate cytidylyltransferase catalyzes the conversion of PA into CDP-diacylglycerol. Fifth, CDP-diacylglycerol--glycerol-3-phosphate 3-phosphatidyltransferase synthesizes phosphatidylglycerophosphate (PGP). Sixth, phosphatidylglycerophosphatase and protein-tyrosine phosphatase dephosphorylates PGP to form phosphatidylglycerol (PG). Last, cardiolipin synthase catalyzes the synthesis of cardiolipin by transferring a phosphatidyl group from a second CDP-diacylglycerol to PG. It requires a divalent metal cation cofactor.

References:
PMID 15057822, PMID 22673903, PMID 15489334, PMID 15632090